AOryzifermentans (Anna-cell/mimeco): adenosine ribonucleotides de novo biosynthesis
Organism: an organism or community that the file does not name
5 reactions and 4 genes.

1. ATP:AMP phosphotransferase (rxn00097_c0), EC 2.7.4.3
   H+ + ATP + AMP ⇌ 2 ADP  (cytosol)
   Genes: WP_063353862.1

2. IMP:L-aspartate ligase (GDP-forming) (rxn00838_c0), EC 6.3.4.4
   GTP + L-Aspartate + IMP → Phosphate + 2 H+ + GDP + Adenylosuccinate  (cytosol)
   Genes: WP_006116863.1

3. N6-(1,2-dicarboxyethyl)AMP AMP-lyase (fumarate-forming) (rxn00800_c0), EC 4.3.2.2
   Adenylosuccinate ⇌ AMP + Fumarate  (cytosol)
   Genes: WP_089178944.1

4. 1-(5'-Phosphoribosyl)-5-amino-4-(N-succinocarboxamide)-imidazole AMP-lyase (rxn03136_c0), EC 4.3.2.2
   SAICAR ⇌ H+ + Fumarate + AICAR  (cytosol)
   Genes: WP_089178944.1

5. ATP:dAMP phosphotransferase (rxn01127_c0), EC 2.7.4.3
   H+ + ATP + dAMP ⇌ ADP + dADP  (cytosol)
   Genes: WP_063353700.1 or WP_063353862.1